bin1 (pavan-kumar-s/community_modelling): CDP-6-deoxy-D-gulose biosynthesis
Organism: an organism or community that the file does not name
5 reactions and 2 genes.

1. alpha-D-Glucose 1-phosphate 1,6-phosphomutase, EC 5.4.2.2, 2.7.5.1
   Glucose-1-phosphate <-> D-glucose-6-phosphate  (cytosol)
   Genes: NODE_1_293277_294629

2. D-Ribose 1,5-phosphomutase, EC 5.4.2.7, 2.7.5.6
   Ribose 1-phosphate <-> ribose-5-phosphate  (cytosol)
   Genes: NODE_1_293277_294629 or NODE_5_105363_106583

3. alpha-D-Hexose 1-phosphate 1,6-phosphomutase, EC 5.4.2.2, 2.7.5.1
   alpha-D-Hexose 1-phosphate <-> alpha-D-Hexose 6-phosphate  (cytosol)
   Genes: NODE_1_293277_294629

4. alpha-D-glucose 1,6-phosphomutase, EC 5.4.2.2, 2.7.5.1
   Glucose-1-phosphate <-> beta-D-Glucose 6-phosphate  (cytosol)
   Genes: NODE_1_293277_294629

5. D-Ribose 1,5-phosphomutase, EC 5.4.2.7, 2.7.5.6
   Ribose 1-phosphate <-> alpha-D-Ribose 5-phosphate  (cytosol)
   Genes: NODE_1_293277_294629 or NODE_5_105363_106583